# Cardiolipin Biosynthesis CL(8:0/15:0/i-22:0/i-22:0) (SMP0311104, PW316761)

Organism: Mus musculus
Category: Metabolite Pathway / Metabolic
Propagated by homology from PW233709

## Summary
Cardiolipin (CL) is an important component of the inner mitochondrial membrane where it constitutes about 20% of the total lipid composition. It is essential for the optimal function of numerous enzymes that are involved in mitochondrial energy metabolism (Wikipedia). Cardiolipin biosynthesis occurs mainly in the mitochondria, but there also exists an alternative synthesis route for CDP-diacylglycerol that takes place in the endoplasmic reticulum. This second route may supplement this pathway. All membrane-localized enzymes are coloured dark green in the image. First, dihydroxyacetone phosphate (or glycerone phosphate) from glycolysis is used by the cytosolic enzyme glycerol-3-phosphate dehydrogenase [NAD(+)] to synthesize sn-glycerol 3-phosphate. Second, the mitochondrial outer membrane enzyme glycerol-3-phosphate acyltransferase esterifies an acyl-group to the sn-1 position of sn-glycerol 3-phosphate to form 1-acyl-sn-glycerol 3-phosphate (lysophosphatidic acid or LPA). Third, the enzyme 1-acyl-sn-glycerol-3-phosphate acyltransferase converts LPA into phosphatidic acid (PA or 1,2-diacyl-sn-glycerol 3-phosphate) by esterifying an acyl-group to the sn-2 position of the glycerol backbone. PA is then transferred to the inner mitochondrial membrane to continue cardiolipin synthesis. Fourth, magnesium-dependent phosphatidate cytidylyltransferase catalyzes the conversion of PA into CDP-diacylglycerol. Fifth, CDP-diacylglycerol--glycerol-3-phosphate 3-phosphatidyltransferase synthesizes phosphatidylglycerophosphate (PGP). Sixth, phosphatidylglycerophosphatase and protein-tyrosine phosphatase dephosphorylates PGP to form phosphatidylglycerol (PG). Last, cardiolipin synthase catalyzes the synthesis of cardiolipin by transferring a phosphatidyl group from a second CDP-diacylglycerol to PG. It requires a divalent metal cation cofactor.

## Proteins
Glycerol-3-phosphate dehydrogenase [NAD(+)], cytoplasmic (Gpd1, P13707); Glycerol-3-phosphate dehydrogenase [NAD(+)], cytoplasmic (Gpd1, Q5DTS5); 1-Acyl-sn-glycerol-3-phosphate acyltransferase epsilon (Agpat5, Q9D1E8); 1-acyl-sn-glycerol-3-phosphate acyltransferase epsilon (Agpat5, Q8CGN6); Phosphatidate cytidylyltransferase 2 (Cds2, Q99L43); Phosphatidate cytidylyltransferase 2 (Cds2, Q6NSU1); CDP-diacylglycerol--glycerol-3-phosphate 3-phosphatidyltransferase, mitochondrial (Pgs1, Q8BHF7); CDP-diacylglycerol--glycerol-3-phosphate 3-phosphatidyltransferase, mitochondrial (Pgs1, Q8R4R7); Phosphatidylglycerophosphatase and protein-tyrosine phosphatase 1 (Ptpmt1, Q66GT5); Phosphatidylglycerophosphatase and protein-tyrosine phosphatase 1 (Ptpmt1, Q9D622); Glycerol-3-phosphate acyltransferase; Cardiolipin synthase

## Genes in the diagram
Gpam, Crls1

## Metabolites
CDP-DG(i-22:0/i-22:0); Coenzyme A; Cytidine monophosphate; Cytidine triphosphate; Dihydroxyacetone phosphate; Glycerol 3-phosphate; Hydrogen Ion; LysoPA(8:0/0:0); NAD; NADH; Octanoyl-CoA; PA(8:0/15:0); Pentadecanoyl-CoA; PG(16:0/16:0); Phosphate; Pyrophosphate; Water

## Reactions among these elements
1. Dihydroxyacetone phosphate + NADH => Glycerol 3-phosphate + NAD; enzyme: Glycerol-3-phosphate dehydrogenase [NAD(+)], cytoplasmic (Gpd1)
2. Octanoyl-CoA + Glycerol 3-phosphate => Coenzyme A + LysoPA(8:0/0:0); enzyme: Glycerol-3-phosphate acyltransferase (Gpam)
3. LysoPA(8:0/0:0) + Pentadecanoyl-CoA => Coenzyme A + PA(8:0/15:0); enzyme: 1-Acyl-sn-glycerol-3-phosphate acyltransferase epsilon

## References
PMID 3027100, PMID 3755721, PMID 3015943, PMID 1721057, PMID 16682971, PMID 16141072